One subsystem of GCA_014931415.1 (dienerlab/2026_strain_course), a genome-scale metabolic model of an organism or community that the file does not name: 5 reactions and 4 genes.

1. O-phospho-L-serine phosphohydrolase, EC 3.1.3.3
   H2O + phosphoserine -> Phosphate + L-Serine  (cytosol)
   Genes: CP063121_1_138 or CP063121_1_365

2. 3-Phospho-D-glycerate:NAD+ 2-oxidoreductase, EC 1.1.1.95
   NAD + 3-Phosphoglycerate <-> H+ + NADH + 3-Phosphonooxypyruvate  (cytosol)
   Genes: CP063121_1_465

3. 3-Phosphoserine:2-oxoglutarate aminotransferase, EC 2.6.1.52
   2-Oxoglutarate + phosphoserine <-> L-Glutamate + 3-Phosphonooxypyruvate  (cytosol)
   Genes: CP063121_1_1203

4. O-Phospho-4-hydroxy-L-threonine:2-oxoglutarate aminotransferase, EC 2.6.1.52
   2-Oxoglutarate + 4-(Phosphonooxy)-threonine <-> L-Glutamate + 2-Oxo-3-hydroxy-4-phosphobutanoate  (cytosol)
   Genes: CP063121_1_1203

5. D-O-Phosphoserine phosphohydrolase, EC 3.1.3.3
   H2O + D-O-Phosphoserine -> Phosphate + D-Serine  (cytosol)
   Genes: CP063121_1_138 or CP063121_1_365

Genes: CP063121_1_138, CP063121_1_365, CP063121_1_465, CP063121_1_1203

Subsystem: L-serine biosynthesis I